SRR9220076.asm1 (Gibbons-Lab/2021_microbiome_course_data): Cofactor and Prosthetic Group Metabolism
Organism: an organism or community that the file does not name
22 reactions and 28 genes.
The model file names no subsystems; reactions are grouped by the subsystem or pathway that their identifiers have in BiGG, VMH, KEGG or MetaCyc, so a group may be only a fragment of its pathway.

reaction | equation | compartment | EC | gene rule | PMID
AKP1_2: Alkaline phosphatase (Dihydroneopterin) | 2-Amino-4-hydroxy-6-(erythro-1,2,3-trihydroxypropyl)dihydropteridine triphosphate + 3 H2O => Dihydroneopterin + 2 H+ + 3 Phosphate | cytosol | - | k141_30_11 | -
GTPCII_1: GTP cyclohydrolase II | GTP + 3 H2O => 2 5 Diamino 6 hydroxy 4 5 phosphoribosylamino pyrimidine + Formate + 2 H+ + Diphosphate | cytosol | - | k141_28_25 | -
GTPDPK_1: ATP:GTP 3'-diphosphotransferase | ATP + GTP => AMP + Guanosine 3'-diphosphate 5'-triphosphate + H+ | cytosol | 2.7.6.5 | k141_206_56 | -
HMPK1_1: Hydroxymethylpyrimidine kinase (ATP) | 4-Amino-5-hydroxymethyl-2-methylpyrimidine + ATP => 4-Amino-2-methyl-5-phosphomethylpyrimidine + ADP + H+ | cytosol | - | k141_123_28 | -
HPPK2_1: 6-hydroxymethyl-dihydropterin pyrophosphokinase | 6-hydroxymethyl dihydropterin + ATP => 6-hydroxymethyl-dihydropterin pyrophosphate + AMP + H+ | cytosol | - | k141_219_60 | -
LIPATPT_2: Lipoate-ATP adenylate transferase | ATP + H+ + Lipoate => Lipoyl-AMP + Diphosphate | cytosol | - | k141_271_43 | -
NMNHYD_1: Nicotinamide ribonucleotide phosphohydrolase | H2O + NMN => Phosphate + N Ribosylnicotinamide | cytosol | - | k141_30_106 | -
PNP_1: Purine-nucleoside phosphorylase | Phosphate + N Ribosylnicotinamide <=> Nicotinamide + Alpha-D-Ribose 1-phosphate + H+ | cytosol | - | k141_271_41 | -
NP1_1: Nucleotide phosphatase | Nicotinate D-ribonucleoside + Phosphate <=> Nicotinate + Alpha-D-Ribose 1-phosphate + H+ | cytosol | - | k141_271_41 | -
PANTS_1: Pantothenate synthase | Beta-Alanine + ATP + (R)-Pantoate => AMP + (R)-Pantothenate + Diphosphate + H+ | cytosol | - | k141_7_9 | -
PPNCL2_1: Phosphopantothenate-cysteine ligase | D-4'-Phosphopantothenate + CTP + L-Cysteine => N-((R)-4-Phosphopantothenoyl)-L-cysteine + CMP + Diphosphate + H+ | cytosol | - | k141_206_45 | -
PYDXK_1: Pyridoxal kinase | ATP + Pyridoxal => ADP + Pyridoxal 5'-phosphate + H+ | cytosol | - | k141_123_28 | -
RBFSa_1: Riboflavin synthase | 4-(1-D-Ribitylamino)-5-aminouracil + 3,4-dihydroxy-2-butanone 4-phosphate => 6,7-Dimethyl-8-(1-D-ribityl)lumazine + 2 H2O + Phosphate | cytosol | - | k141_30_42 | -
SMIA1: Staphyloferrin A Mediated Iron Acquisition | Fe2+ + Staphyloferrin A <=> Iron bound extracellular staphyloferrin A | extracellular space | - | k141_151_7 and k141_151_8 and k141_151_9 | -
SMIB1: Staphyloferrin B Mediated Iron Acquisition | Fe2+ + Staphyloferrin B <=> Iron bound extracellular staphyloferrin B | extracellular space | - | k141_151_7 and k141_151_8 and k141_151_9 | -
SPODM_1: Superoxide dismutase | 2 Superoxide anion + 2 H+ => Hydrogen peroxide + O2 | cytosol | - | k141_135_59 | -
THIORDXi: Hydrogen peroxide reductase (thioredoxin) | Hydrogen peroxide + Reduced thioredoxin => 2 H2O + Oxidized thioredoxin | cytosol | 1.11.1.15, 1.11.1.16 | k141_143_39 or k141_151_25 or k141_185_31 or (k141_137_2 and k141_185_31) or (k141_137_2 and k141_209_86) or (k141_137_2 and k141_30_118) or (k141_143_39 and k141_151_25) or (k141_143_39 and k141_185_31) or (k141_151_25 and k141_185_31) or (k141_143_39 and k141_151_25 and k141_185_31) or (k141_151_25 and k141_151_26 and k141_185_31) or (k141_151_25 and k141_151_26 and k141_209_86) | -
THZPSN_1: Thiazole phosphate synthesis | ATP + L-Cysteine + 1-deoxy-D-xylulose 5-phosphate + L-Tyrosine => 4-Hydroxy-benzyl alcohol + 4-Methyl-5-(2-phosphoethyl)-thiazole + L-Alanine + AMP + CO2 + H2O + Diphosphate + H+ | cytosol | - | k141_209_31 | -
UPP3MT_3: Uroporphyrinogen methyltransferase | 2 S-Adenosyl-L-methionine + Uroporphyrinogen III => 2 S-Adenosyl-L-homocysteine + Dihydrosirohydrochlorin + H+ | cytosol | - | k141_26_59 | -
GCCa_1: Glycine-cleavage complex | GcvH N6-(lipoyl)lysine + Glycine + H+ => CO2 + S-Aminomethyldihydrolipoylprotein (gcvH) | cytosol | - | k141_89_40 and k141_89_41 | -
GCCb_1: Glycine cleavage complex | S-Aminomethyldihydrolipoylprotein (gcvH) + 5,6,7,8-Tetrahydrofolate => Dihydrolipolprotein (gcvH) + 5,10-Methylenetetrahydrofolate + Ammonium | cytosol | - | k141_89_41 and k141_89_42 | -
GCCc_1: Glycine-cleavage complex | Dihydrolipolprotein (gcvH) + NAD+ <=> GcvH N6-(lipoyl)lysine + H+ + NADH | cytosol | - | k141_7_26 and k141_89_41 | -

Genes: k141_30_11, k141_89_40, k141_89_41, k141_89_42, k141_7_26, k141_28_25, k141_206_56, k141_123_28, k141_219_60, k141_271_43, k141_30_106, k141_271_41, k141_7_9, k141_206_45, k141_30_42, k141_151_7, k141_151_8, k141_151_9, k141_135_59, k141_143_39, k141_151_25, k141_185_31, k141_137_2, k141_209_86, k141_30_118, k141_151_26, k141_209_31, k141_26_59